One subsystem of Terrisporobacter.1_gf (freiburgermsu/MSCommunity), a genome-scale metabolic model of an organism or community that the file does not name: 3 reactions and 2 genes.
The model file names no subsystems; reactions are grouped by the subsystem or pathway that their identifiers have in BiGG, VMH, KEGG or MetaCyc, so a group may be only a fragment of its pathway.

reaction | equation | compartment | EC | gene rule | PMID
4-fumarylacetoacetate fumarylhydrolase | H+ + Fumarate + Acetoacetate <=> H2O + Fumarylacetoacetate | cytosol | 3.7.1.2 | a039c1ac15b3f4bc5cf1db8a5f1cc0fd_4697 | -
5-Oxopent-3-ene-1,2,5-tricarboxylate carboxy-lyase | H+ + 5-Carboxy-2-oxohept-3-enedioate => CO2 + 2-Hydroxyhepta-2,4-dienedioate | cytosol | 4.1.1.68 | a039c1ac15b3f4bc5cf1db8a5f1cc0fd_1066 | -
L-tyrosine ammonia-lyase (trans-p-hydroxycinnamate-forming) | 4-Coumarate + NH3 => L-Tyrosine | cytosol | 4.3.1.23, 4.3.1.25 | - | -

Genes: a039c1ac15b3f4bc5cf1db8a5f1cc0fd_4697, a039c1ac15b3f4bc5cf1db8a5f1cc0fd_1066

Subsystem: Tyrosine metabolism